# Biosynthesis of secondary metabolites - Natronosporangium hydrolyticum (part 2 of 3)
KEGG pathway nhy01110
Organism: Natronosporangium hydrolyticum (Prokaryotes > Bacteria > Actinomycetota > Natronosporangium)
Genes are placed on KEGG's reference pathway by orthology. The organism may not use every step.
Only part of this genome's gene assignments is listed here.

[Ergothioneine biosynthesis, bacteria, histidine => ergothioneine (module M01062, partly present)]
2. New starting compound: L-Histidine => Hercynine. L-Histidine + 3 S-Adenosyl-L-methionine + H+ <=> Hercynine + 3 S-Adenosyl-L-homocysteine (R01169, EC 2.1.1.44). Catalysed by L-histidine Nalpha-methyltransferase: egtD (JQS43_04875).
3. gamma-L-Glutamyl-L-cysteine + Hercynine => gamma-L-Glutamyl-S-(hercyn-2-yl)-L-cysteine S-oxide. Hercynine + gamma-L-Glutamyl-L-cysteine + Oxygen <=> gamma-L-Glutamyl-S-(hercyn-2-yl)-L-cysteine S-oxide + H2O (R11013, EC 1.14.99.50). Catalysed by gamma-glutamyl hercynylcysteine S-oxide synthase: egtB (JQS43_04865).
4. gamma-L-Glutamyl-S-(hercyn-2-yl)-L-cysteine S-oxide => S-(Hercyn-2-yl)-L-cysteine S-oxide. gamma-L-Glutamyl-S-(hercyn-2-yl)-L-cysteine S-oxide + H2O <=> S-(Hercyn-2-yl)-L-cysteine S-oxide + L-Glutamate (R11021, EC 3.5.1.118). Catalysed by gamma-glutamyl hercynylcysteine S-oxide hydrolase: egtC (JQS43_04870).
5. S-(Hercyn-2-yl)-L-cysteine S-oxide => Ergothioneine. Reaction R11023.

[dTDP-6-deoxy-D-allose biosynthesis (module M00794, partly present)]
1. dTDP-4-oxo-6-deoxy-D-glucose <=> dTDP-4-oxo-6-deoxy-D-allose. Reaction R06437.
2. dTDP-4-oxo-6-deoxy-D-allose <=> dTDP-6-deoxy-D-allose. dTDP-6-deoxy-D-allose + NAD+ <=> dTDP-4-oxo-6-deoxy-D-allose + NADH + H+ (R06438, EC 1.1.1.364). Catalysed by dTDP-4-dehydro-6-deoxy-alpha-D-gulose 4-ketoreductase: JQS43_06885. Alternatively: dTDP-6-deoxy-D-allose + NADP+ <=> dTDP-4-oxo-6-deoxy-D-allose + NADPH + H+ (R10573, EC 1.1.1.364). Catalysed by dTDP-4-dehydro-6-deoxy-alpha-D-gulose 4-ketoreductase: JQS43_06885.

[dTDP-D-desosamine biosynthesis (module M00797, partly present)]
1. dTDP-4-oxo-6-deoxy-D-glucose <=> dTDP-4-amino-4,6-dideoxy-D-glucose. Reaction R02773.
2. dTDP-4-amino-4,6-dideoxy-D-glucose <=> dTDP-3-oxo-4,6-dideoxy-D-glucose. Reaction R08583.
3. dTDP-3-oxo-4,6-dideoxy-D-glucose <=> dTDP-3-amino-3,4,6-trideoxy-D-glucose. dTDP-3-oxo-4,6-dideoxy-D-glucose + L-Glutamate <=> dTDP-3-amino-3,4,6-trideoxy-D-glucose + 2-Oxoglutarate (R06426, EC 2.6.1.106). Catalysed by dTDP-3-amino-2,3,6-trideoxy-4-keto-D-glucose/dTDP-3-amino-3,4,6-trideoxy-alpha-D-glucose/dTDP-2,6-dideoxy-D-kanosamine transaminase: JQS43_06860.
4. dTDP-3-amino-3,4,6-trideoxy-D-glucose <=> dTDP-D-desosamine. dTDP-3-amino-3,4,6-trideoxy-D-glucose + 2 S-Adenosyl-L-methionine <=> dTDP-D-desosamine + 2 S-Adenosyl-L-homocysteine (R06427, EC 2.1.1.234). Catalysed by dTDP-3-amino-3,4,6-trideoxy-alpha-D-glucopyranose N,N-dimethyltransferase: JQS43_06915.

[dTDP-D-angolosamine biosynthesis (module M00803, partly present)]
1. dTDP-4-oxo-6-deoxy-D-glucose <=> dTDP-3,4-dioxo-2,6-dideoxy-D-glucose. dTDP-4-oxo-6-deoxy-D-glucose <=> dTDP-3,4-dioxo-2,6-dideoxy-D-glucose + H2O (R05518, EC 4.2.1.159). Catalysed by dTDP-4-dehydro-6-deoxy-alpha-D-glucopyranose 2,3-dehydratase: JQS43_06855.
2. dTDP-3,4-dioxo-2,6-dideoxy-D-glucose <=> dTDP-3-oxo-2,6-dideoxy-D-glucose. Reaction R08927.
3. dTDP-3-oxo-2,6-dideoxy-D-glucose <=> dTDP-2,6-dideoxy-D-kanosamine (R08928). Catalysed by dTDP-3-amino-2,3,6-trideoxy-4-keto-D-glucose/dTDP-3-amino-3,4,6-trideoxy-alpha-D-glucose/dTDP-2,6-dideoxy-D-kanosamine transaminase: JQS43_06860.
4. dTDP-2,6-dideoxy-D-kanosamine <=> dTDP-D-angolosamine. Reaction R08929.

[Further reactions]
  Malonyl-CoA <=> 3,5,7,9,11,13,15-Heptaoxo-hexadecanoyl-[acp]. 8 Malonyl-CoA + Acyl-carrier protein <=> 3,5,7,9,11,13,15-Heptaoxo-hexadecanoyl-[acp] + 8 CO2 + 8 CoA (R09258, EC 2.3.1.-). Catalysed by minimal PKS ketosynthase (KS/KS alpha): JQS43_06235; minimal PKS chain-length factor (CLF/KS beta): JQS43_06230; minimal PKS acyl carrier protein: JQS43_06225.
  3,5,7,9,11,13,15-Heptaoxo-hexadecanoyl-[acp] <=> 7,9,12-Octaketide intermediate 1 (R09259). Catalysed by minimal PKS ketosynthase (KS/KS alpha): JQS43_06235; minimal PKS chain-length factor (CLF/KS beta): JQS43_06230; minimal PKS acyl carrier protein: JQS43_06225.
  7,9,12-Octaketide intermediate 1 <=> 7,9,12-Octaketide intermediate 2. 7,9,12-Octaketide intermediate 1 + NADPH + H+ <=> 7,9,12-Octaketide intermediate 2 + NADP+ (R09262, EC 1.1.1.-). Catalysed by ketoreductase: fabG (JQS43_06220).
  Malonamoyl-[acyl-carrier protein] + Malonyl-CoA <=> 18-Carbamoyl-3,5,7,9,11,13,15,17-octaoxooctadecanoyl-[acp]. Malonamoyl-[acyl-carrier protein] + 8 Malonyl-CoA <=> 18-Carbamoyl-3,5,7,9,11,13,15,17-octaoxooctadecanoyl-[acp] + 8 CO2 + 8 CoA (R11516, EC 2.3.1.260). Catalysed by minimal PKS ketosynthase (KS/KS alpha): JQS43_06235; minimal PKS chain-length factor (CLF/KS beta): JQS43_06230; minimal PKS acyl carrier protein: JQS43_06225.
  18-Carbamoyl-3,5,7,9,11,13,15,17-octaoxooctadecanoyl-[acp] <=> C-9 Reduced nonaketamide. 18-Carbamoyl-3,5,7,9,11,13,15,17-octaoxooctadecanoyl-[acp] + NADPH + H+ <=> C-9 Reduced nonaketamide + NADP+ (R06642, EC 1.1.1.-). Catalysed by ketoreductase: fabG.
  Malonyl-CoA <=> 3,5,7,9,11,13,15,17,19-Nonaoxo-eicosanoyl-[acp]. 10 Malonyl-CoA + Acyl-carrier protein <=> 3,5,7,9,11,13,15,17,19-Nonaoxo-eicosanoyl-[acp] + 10 CO2 + 10 CoA (R06643, EC 2.3.1.235, 2.3.1.-). Catalysed by minimal PKS ketosynthase (KS/KS alpha): JQS43_06235; minimal PKS chain-length factor (CLF/KS beta): JQS43_06230; minimal PKS acyl carrier protein: JQS43_06225.
  7,9,12-Decaketide intermediate 1 <=> 7,9,12-Decaketide intermediate 2. 7,9,12-Decaketide intermediate 1 + NADPH + H+ <=> 7,9,12-Decaketide intermediate 2 + NADP+ (R09263, EC 1.1.1.-). Catalysed by ketoreductase: fabG.
  3,5,7,9,11,13,15,17,19-Nonaoxo-eicosanoyl-[acp] <=> 7,12-Decaketide intermediate 1. 3,5,7,9,11,13,15,17,19-Nonaoxo-eicosanoyl-[acp] <=> 7,12-Decaketide intermediate 1 + H2O (R09268, EC 4.2.1.-). Catalysed by C7-C12 aromatase (ARO/CYC): JQS43_06215.
  3-Oxo-OPC8-CoA <=> OPC6-CoA. OPC6-CoA + Acetyl-CoA <=> CoA + 3-Oxo-OPC8-CoA (R07891, EC 2.3.1.16). Catalysed by acetyl-CoA acyltransferase: JQS43_07560, JQS43_25610.
  3-Oxo-OPC6-CoA <=> OPC4-CoA. OPC4-CoA + Acetyl-CoA <=> CoA + 3-Oxo-OPC6-CoA (R07895, EC 2.3.1.16). Catalysed by acetyl-CoA acyltransferase: JQS43_07560, JQS43_25610.
  3-Oxo-OPC4-CoA <=> (+)-7-Isojasmonic acid CoA. (+)-7-Isojasmonic acid CoA + Acetyl-CoA <=> CoA + 3-Oxo-OPC4-CoA (R07899, EC 2.3.1.16). Catalysed by acetyl-CoA acyltransferase: JQS43_07560, JQS43_25610.
  Acetyl-CoA <=> Acetoacetyl-CoA. 2 Acetyl-CoA <=> CoA + Acetoacetyl-CoA (R00238, EC 2.3.1.16, 2.3.1.9). Catalysed by acetyl-CoA C-acetyltransferase: JQS43_06160, JQS43_21705; acetyl-CoA acyltransferase: JQS43_07560, JQS43_25610.
  trans-Anhydromevalonate 5-phosphate <=> Isopentenyl phosphate. trans-Anhydromevalonate 5-phosphate <=> Isopentenyl phosphate + CO2 (R12895, EC 4.1.1.126). Catalysed by flavin prenyltransferase: JQS43_01220.
  2-Phosphoglycolate <=> Glycolate. 2-Phosphoglycolate + H2O <=> Glycolate + Orthophosphate (R01334, EC 3.1.3.18). Catalysed by phosphoglycolate phosphatase: JQS43_23720.
  Glycolate + Oxygen <=> Glyoxylate + Hydrogen peroxide (R00475, EC 1.1.3.15). Catalysed by glycolate dehydrogenase FAD-linked subunit: JQS43_01625.
  Hydrogen peroxide <=> Oxygen. 2 Hydrogen peroxide <=> Oxygen + 2 H2O (R00009, EC 1.11.1.6). Catalysed by catalase: JQS43_15205.
  Glyoxylate + L-Glutamate <=> 2-Oxoglutarate + Glycine. Glycine + 2-Oxoglutarate <=> Glyoxylate + L-Glutamate (R00372, EC 2.6.1.-). Catalysed by 2-aminoadipate transaminase: JQS43_25585, JQS43_25830.
  Glycine <=> L-Serine. 5,10-Methylenetetrahydrofolate + Glycine + H2O <=> Tetrahydrofolate + L-Serine (R00945, EC 2.1.2.1). Catalysed by glycine hydroxymethyltransferase: JQS43_01890.
  Glycine <=> Ammonia. Glycine + Tetrahydrofolate + NAD+ <=> 5,10-Methylenetetrahydrofolate + Ammonia + CO2 + NADH + H+ (R01221, EC 1.4.1.27). Catalysed by glycine cleavage system P protein (glycine dehydrogenase): gcvP (JQS43_12875); dihydrolipoyl dehydrogenase: lpdA (JQS43_07820); glycine cleavage system T protein (aminomethyltransferase): gcvT (JQS43_07835); glycine cleavage system H protein: gcvH (JQS43_12855).
  L-Prolyl-[pcp] <=> Pyrrole-2-carbonyl-[pcp]. L-Prolyl-[pcp] + 2 Electron-transferring flavoprotein <=> Pyrrole-2-carbonyl-[pcp] + 2 Reduced electron-transferring flavoprotein (R06747, EC 1.3.8.14). Catalysed by L-prolyl-PCP dehydrogenase: JQS43_11190.
  Demethylmenaquinol <=> Menaquinol. Demethylmenaquinol + S-Adenosyl-L-methionine <=> Menaquinol + S-Adenosyl-L-homocysteine (R09736, EC 2.1.1.163). Catalysed by demethylmenaquinone methyltransferase / 2-methoxy-6-polyprenyl-1,4-benzoquinol methylase: JQS43_23105.
  D-Fructose 6-phosphate <=> D-Mannose 6-phosphate. D-Mannose 6-phosphate <=> D-Fructose 6-phosphate (R00772, EC 5.3.1.8). Catalysed by mannose-6-phosphate isomerase: manA (JQS43_20485).
  D-Mannose 6-phosphate <=> D-Mannose 1-phosphate (R01818, EC 5.4.2.8). Catalysed by phosphomannomutase: JQS43_03800, JQS43_20500.
  D-Mannose 1-phosphate <=> GDP-mannose. GTP + D-Mannose 1-phosphate <=> Diphosphate + GDP-mannose (R00885, EC 2.7.7.13). Catalysed by mannose-1-phosphate guanylyltransferase: JQS43_20540.
  L-Galactose <=> L-Galactono-1,4-lactone. L-Galactose + NAD+ <=> L-Galactono-1,4-lactone + NADH + H+ (R07675, EC 1.1.1.122). Catalysed by D-threo-aldose 1-dehydrogenase: JQS43_03105.
  Anthraniloyl-CoA <=> 2-Methylquinolin-4-ol. Anthraniloyl-CoA + 2 Malonyl-CoA <=> 2-Methylquinolin-4-ol + 3 CO2 + 3 CoA (R12049, EC 2.3.1.-). Catalysed by acyl carrier protein: JQS43_17060, JQS43_21050.
  Indoleglycerol phosphate <=> Indole. Indoleglycerol phosphate <=> Indole + D-Glyceraldehyde 3-phosphate (R02340, EC 4.2.1.20). Catalysed by tryptophan synthase alpha chain: JQS43_08915, trpA; tryptophan synthase beta chain: trpB.
  L-Methionine <=> S-Adenosyl-L-methionine. Orthophosphate + Diphosphate + S-Adenosyl-L-methionine <=> ATP + L-Methionine + H2O (R00177, EC 2.5.1.6). Catalysed by S-adenosylmethionine synthetase: JQS43_12315.
  L-4-Hydroxyphenylglycine + L-Arginine + L-Serine <=> Nocardicin G. 5 ATP + 3 L-4-Hydroxyphenylglycine + L-Arginine + L-Serine + H2O <=> 5 AMP + 5 Diphosphate + Nocardicin G + L-4-Hydroxyphenylglycyl-L-arginine (R10880). Catalysed by MbtH protein: JQS43_08585.
  Phosphoenolpyruvate <=> 3-Phosphonopyruvate (R00661, EC 5.4.2.9). Catalysed by phosphoenolpyruvate phosphomutase / 2-hydroxyethylphosphonate cytidylyltransferase: aepX (JQS43_02325).
  3-Phosphonopyruvate <=> Phosphonoacetaldehyde. 3-Phosphonopyruvate <=> Phosphonoacetaldehyde + CO2 (R04053, EC 4.1.1.82). Catalysed by phosphonopyruvate decarboxylase: aepY (JQS43_02330).
  2-Hydroxyethylphosphonate <=> Cytidine 5'-{[hydroxy(2-hydroxyethyl)phosphonoyl]phosphate}. 2-Hydroxyethylphosphonate + CTP <=> Cytidine 5'-{[hydroxy(2-hydroxyethyl)phosphonoyl]phosphate} + Diphosphate (R12498, EC 2.7.7.104). Catalysed by phosphoenolpyruvate phosphomutase / 2-hydroxyethylphosphonate cytidylyltransferase: aepX.
  L-Tryptophan <=> Tryptamine. L-Tryptophan <=> Tryptamine + CO2 (R00685, EC 4.1.1.105, 4.1.1.28). Catalysed by aromatic-L-amino-acid/L-tryptophan decarboxylase: JQS43_09000.
  Amylose <=> Starch (R02110, EC 2.4.1.18). Catalysed by 1,4-alpha-glucan branching enzyme: glgB (JQS43_10210).
  6-Deoxydihydrokalafungin <=> Dihydrokalafungin. 6-Deoxydihydrokalafungin + Oxygen <=> Dihydrokalafungin + H2O (R06696). Catalysed by C-6 monooxygenase: JQS43_16590.
  dTDP-3,4-dioxo-2,6-dideoxy-D-glucose <=> dTDP-4-oxo-2,6-dideoxy-D-allose. dTDP-3,4-dioxo-2,6-dideoxy-D-glucose + NADPH + H+ <=> dTDP-4-oxo-2,6-dideoxy-D-allose + NADP+ (R11051, EC 1.1.1.-). Catalysed by NDP-hexose C3-ketoreductase / dTDP-4-oxo-2-deoxy-alpha-D-pentos-2-ene 2,3-reductase: JQS43_06870, JQS43_23665.
  dTDP-3,4-dioxo-2,6-dideoxy-D-glucose <=> dTDP-3-amino-2,3,6-trideoxy-4-keto-D-glucose. dTDP-3,4-dioxo-2,6-dideoxy-D-glucose + L-Glutamate <=> dTDP-3-amino-2,3,6-trideoxy-4-keto-D-glucose + 2-Oxoglutarate (R06631, EC 2.6.1.-). Catalysed by dTDP-3-amino-2,3,6-trideoxy-4-keto-D-glucose/dTDP-3-amino-3,4,6-trideoxy-alpha-D-glucose/dTDP-2,6-dideoxy-D-kanosamine transaminase: JQS43_06860.
  2,7-Dihydroxy-5-methyl-1-naphthoate <=> 2-Hydroxy-7-methoxy-5-methyl-1-naphthoate. S-Adenosyl-L-methionine + 2,7-Dihydroxy-5-methyl-1-naphthoate <=> S-Adenosyl-L-homocysteine + 2-Hydroxy-7-methoxy-5-methyl-1-naphthoate (R10963, EC 2.1.1.303). Catalysed by 2,7-dihydroxy-5-methyl-1-naphthoate 7-O-methyltransferase: JQS43_20915.
  Fe-coproporphyrin III <=> Heme. Fe-coproporphyrin III + 2 Hydrogen peroxide <=> Heme + 2 CO2 + 4 H2O (R11522, EC 1.3.98.5). Catalysed by hydrogen peroxide-dependent heme synthase: JQS43_07685.
  L-Arogenate <=> L-Phenylalanine. L-Arogenate <=> L-Phenylalanine + H2O + CO2 (R00691, EC 4.2.1.51). Catalysed by prephenate dehydratase: pheA.
  O-Acetyl-L-serine + Hydrogen sulfide <=> L-Cysteine. O-Acetyl-L-serine + Hydrogen sulfide <=> L-Cysteine + Acetate (R00897, EC 2.5.1.47). Catalysed by cysteine synthase: JQS43_00605.
  Cadaverine => N-Hydroxycadaverine. Cadaverine + FADH2 + Oxygen <=> N-Hydroxycadaverine + FAD + H2O (R13598, EC 1.14.13.-). Catalysed by putrescine/cadaverine/1,3-diaminopropane N-hydroxylase: JQS43_14040.
  N-Hydroxycadaverine => N1-Hydroxy-N1-succinylcadaverine. N-Hydroxycadaverine + Succinyl-CoA <=> N1-Hydroxy-N1-succinylcadaverine + CoA (R13599, EC 2.3.1.-). Catalysed by hydroxycadaverine acyltransferase: JQS43_14045.
  Acyl-carrier protein + Malonyl-CoA <=> Malonyl-[acyl-carrier protein]. Malonyl-CoA + Acyl-carrier protein <=> CoA + Malonyl-[acyl-carrier protein] (R01626, EC 2.3.1.39). Catalysed by [acyl-carrier-protein] S-malonyltransferase: JQS43_06715, JQS43_17050.
  Ultra-long-chain mono-unsaturated trans-2-enoyl-[acyl-carrier protein] <=> Ultra-long-chain mono-unsaturated acyl-[acyl-carrier protein]. Ultra-long-chain mono-unsaturated acyl-[acyl-carrier protein] + NAD+ <=> Ultra-long-chain mono-unsaturated trans-2-enoyl-[acyl-carrier protein] + NADH + H+ (R13269, EC 1.3.1.118). Catalysed by meromycolic acid enoyl-[acyl-carrier protein] reductase: fabI (JQS43_15750).
  Ultra-long-chain di-unsaturated trans-2-enoyl-[acyl-carrier protein] <=> Ultra-long-chain di-unsaturated acyl-[acyl-carrier protein]. Ultra-long-chain di-unsaturated acyl-[acyl-carrier protein] + NAD+ <=> Ultra-long-chain di-unsaturated trans-2-enoyl-[acyl-carrier protein] + NADH + H+ (R13273, EC 1.3.1.118). Catalysed by meromycolic acid enoyl-[acyl-carrier protein] reductase: fabI.
  Propanoyl-CoA + Malonyl-CoA <=> 3,5,7,9,11,13,15,17,19-Nonaoxo-henicosanoyl-[acp]. Propanoyl-CoA + 9 Malonyl-CoA + Acyl-carrier protein <=> 3,5,7,9,11,13,15,17,19-Nonaoxo-henicosanoyl-[acp] + 9 CO2 + 9 CoA (R06644, EC 2.3.1.-). Catalysed by minimal PKS ketosynthase (KS/KS alpha): JQS43_06235; minimal PKS chain-length factor (CLF/KS beta): JQS43_06230; minimal PKS acyl carrier protein: JQS43_06225.
  7,9,12-Decaketide intermediate 4 <=> 7,9,12-Decaketide intermediate 5. 7,9,12-Decaketide intermediate 4 + NADPH + H+ <=> 7,9,12-Decaketide intermediate 5 + NADP+ (R09264, EC 1.1.1.-). Catalysed by ketoreductase: fabG.
  Acetyl-CoA <=> Malonyl-CoA. ATP + Acetyl-CoA + HCO3- <=> ADP + Orthophosphate + Malonyl-CoA (R00742, EC 6.4.1.2). Catalysed by acetyl-CoA carboxylase, biotin carboxylase subunit: JQS43_08670; acetyl-CoA carboxylase biotin carboxyl carrier protein: accB (JQS43_08665); acetyl-CoA/propionyl-CoA/long-chain acyl-CoA carboxylase, biotin carboxylase, biotin carboxyl carrier protein: JQS43_02545, JQS43_06245; acetyl-CoA/propionyl-CoA carboxylase carboxyl transferase subunit: JQS43_17070.
  Acetaldehyde <=> Acetate. Acetaldehyde + NAD+ + H2O <=> Acetate + NADH + H+ (R00710, EC 1.2.1.3). Catalysed by aldehyde dehydrogenase (NAD+): JQS43_03760, JQS43_06000, JQS43_15460.
  Acetate <=> Acetyl-CoA. ATP + Acetate + CoA <=> AMP + Diphosphate + Acetyl-CoA (R00235, EC 6.2.1.1). Catalysed by acetyl-CoA synthetase: acs (JQS43_22930).
  Propanoyl-CoA + Acetyl-CoA <=> 2-Methylacetoacetyl-CoA. Propanoyl-CoA + Acetyl-CoA <=> CoA + 2-Methylacetoacetyl-CoA (R00927, EC 2.3.1.16). Catalysed by acetyl-CoA acyltransferase: JQS43_07560, JQS43_25610.
  cis-beta-D-Glucosyl-2-hydroxycinnamate <=> cis-2-Hydroxycinnamate. cis-beta-D-Glucosyl-2-hydroxycinnamate + H2O <=> cis-2-Hydroxycinnamate + D-Glucose (R04998, EC 3.2.1.21). Catalysed by beta-glucosidase: JQS43_09015, JQS43_14380, JQS43_14445; beta-glucosidase: JQS43_03000, JQS43_14450, JQS43_23980.
  Malonyl-CoA <=> Dodecanoyl-[acyl-carrier protein]. Malonyl-CoA + Acetyl-CoA <=> Dodecanoyl-[acyl-carrier protein] (R11671). Catalysed by 3-oxoacyl-[acyl-carrier protein] reductase: JQS43_07730, JQS43_09500, JQS43_11135, fabG (JQS43_13610), JQS43_17035, JQS43_21490, JQS43_24930, JQS43_25150; [acyl-carrier-protein] S-malonyltransferase: JQS43_06715, JQS43_17050.
  7,9,12-Decaketide intermediate 3 <=> UWM6 (R09340). Catalysed by cyclase: JQS43_06240.
  UWM6 <=> Rabelomycin (R09341). Catalysed by bifunctional hydroxylase/dehydrase: JQS43_06205.
  Rabelomycin <=> 11-Deoxylandomycinone (R09346). Catalysed by bifunctional oxygenase/reductase: JQS43_06210.
  L-Aspartate <=> Oxaloacetate. L-Aspartate + 2-Oxoglutarate <=> Oxaloacetate + L-Glutamate (R00355, EC 2.6.1.1). Catalysed by aspartate aminotransferase: JQS43_03770.
  Phosphoenolpyruvate + Glycerone <=> Pyruvate + Glycerone phosphate (R01012, EC 2.7.1.121). Catalysed by phosphoenolpyruvate---glycerone phosphotransferase subunit DhaK: dhaK (JQS43_20730).
  Glycerone phosphate <=> sn-Glycerol 1-phosphate. sn-Glycerol 1-phosphate + NAD+ <=> Glycerone phosphate + NADH + H+ (R05679, EC 1.1.1.261). Catalysed by glycerol-1-phosphate dehydrogenase [NAD(P)+]: JQS43_02310.
  Glycerone phosphate <=> sn-Glycerol 1-phosphate. sn-Glycerol 1-phosphate + NADP+ <=> Glycerone phosphate + NADPH + H+ (R05680, EC 1.1.1.261). Catalysed by glycerol-1-phosphate dehydrogenase [NAD(P)+]: JQS43_02310.
  Pyruvate <=> Phosphoenolpyruvate. ATP + Pyruvate <=> ADP + Phosphoenolpyruvate (R00200, EC 2.7.1.40). Catalysed by pyruvate kinase: pyk (JQS43_08960).
  Pyruvate <=> Acetyl-CoA. Pyruvate + CoA + NAD+ <=> Acetyl-CoA + CO2 + NADH + H+ (R00209, EC 1.2.1.104). Catalysed by pyruvate dehydrogenase E1 component subunit beta: JQS43_18875; pyruvate dehydrogenase E1 component: aceE (JQS43_16995); dihydrolipoyl dehydrogenase: lpdA; pyruvate dehydrogenase E2 component (dihydrolipoyllysine-residue acetyltransferase): sucB (JQS43_07815).
  Pyruvate <=> Acetyl-CoA. 2 Reduced ferredoxin + Acetyl-CoA + CO2 + 2 H+ <=> 2 Oxidized ferredoxin + Pyruvate + CoA (R01196, EC 1.2.7.11). Catalysed by 2-oxoglutarate/2-oxoacid ferredoxin oxidoreductase subunit alpha: JQS43_02170; 2-oxoglutarate/2-oxoacid ferredoxin oxidoreductase subunit beta: JQS43_02165.
  Oxaloacetate <=> Phosphoenolpyruvate. GTP + Oxaloacetate <=> GDP + Phosphoenolpyruvate + CO2 (R00431, EC 4.1.1.32). Catalysed by phosphoenolpyruvate carboxykinase (GTP): JQS43_02620.
  Oxaloacetate <=> Phosphoenolpyruvate. ITP + Oxaloacetate <=> IDP + Phosphoenolpyruvate + CO2 (R00726, EC 4.1.1.32). Catalysed by phosphoenolpyruvate carboxykinase (GTP): JQS43_02620.
  4-Coumarate <=> 4-Hydroxystyrene. 4-Coumarate <=> 4-Hydroxystyrene + CO2 (R02952, EC 4.1.1.102). Catalysed by flavin prenyltransferase: JQS43_01220.
  Sinapyl alcohol <=> Syringyl lignin (R03919, EC 1.11.1.21). Catalysed by catalase-peroxidase: katG (JQS43_10745).
  3,4-Dihydroxy-L-phenylalanine <=> Dopamine. 3,4-Dihydroxy-L-phenylalanine <=> Dopamine + CO2 (R02080, EC 4.1.1.28). Catalysed by aromatic-L-amino-acid/L-tryptophan decarboxylase: JQS43_09000.
  Dopamine <=> 3,4-Dihydroxyphenylacetaldehyde. Dopamine + H2O + Oxygen <=> 3,4-Dihydroxyphenylacetaldehyde + Ammonia + Hydrogen peroxide (R04300, EC 1.4.3.21, 1.4.3.4). Catalysed by monoamine oxidase: JQS43_15160, JQS43_21725; primary-amine oxidase: JQS43_06015.
  (S)-4-Hydroxymandelate <=> 4-Hydroxyphenylglyoxylate. (S)-4-Hydroxymandelate + Oxygen <=> 4-Hydroxyphenylglyoxylate + Hydrogen peroxide (R06633, EC 1.1.3.46). Catalysed by 4-hydroxymandelate oxidase: JQS43_15560.
  L-Tyrosine <=> 3-(4-Hydroxyphenyl)pyruvate. L-Tyrosine + 2-Oxoglutarate <=> 3-(4-Hydroxyphenyl)pyruvate + L-Glutamate (R00734, EC 2.6.1.1, 2.6.1.9). Catalysed by aspartate aminotransferase: JQS43_03770; histidinol-phosphate aminotransferase: hisC, JQS43_08805, JQS43_13830, JQS43_20970.
  L-Tyrosine <=> Tyramine. L-Tyrosine <=> Tyramine + CO2 (R00736, EC 4.1.1.28). Catalysed by aromatic-L-amino-acid/L-tryptophan decarboxylase: JQS43_09000.
  Coniferyl alcohol <=> Guaiacyl lignin (R02596, EC 1.11.1.21). Catalysed by catalase-peroxidase: katG.
  4-Coumaryl alcohol <=> p-Hydroxyphenyl lignin (R04007, EC 1.11.1.21). Catalysed by catalase-peroxidase: katG.
  Isopentenyl diphosphate + Geranyl diphosphate <=> 2-cis,6-trans-Farnesyl diphosphate. Geranyl diphosphate + Isopentenyl diphosphate <=> 2-cis,6-trans-Farnesyl diphosphate + Diphosphate (R08528, EC 2.5.1.68). Catalysed by short-chain Z-isoprenyl diphosphate synthase: JQS43_02625, uppS (JQS43_23810).
  2-cis,6-trans-Farnesyl diphosphate <=> trans,polycis-Polyprenyl diphosphate. 2-cis,6-trans-Farnesyl diphosphate + n Isopentenyl diphosphate <=> n Diphosphate + trans,polycis-Polyprenyl diphosphate (R09731, EC 2.5.1.88). Catalysed by trans,polycis-polyprenyl diphosphate synthase: JQS43_07375.
  Dimethylallyl diphosphate <=> tRNA containing 6-isopentenyladenosine. Dimethylallyl diphosphate + tRNA adenine <=> Diphosphate + tRNA containing 6-isopentenyladenosine (R01122, EC 2.5.1.75). Catalysed by tRNA dimethylallyltransferase: miaA (JQS43_17645).
  N6-(Delta2-Isopentenyl)-adenine <=> Adenine. N6-(Delta2-Isopentenyl)-adenine + H2O + Acceptor <=> Adenine + 3-Methyl-2-butenal + Reduced acceptor (R05708, EC 1.5.99.12). Catalysed by cytokinin dehydrogenase: JQS43_11110.
  Dimethylallyl diphosphate <=> 1-Hydroxy-2-methyl-2-butenyl 4-diphosphate. Dimethylallyl diphosphate + 2 Oxidized ferredoxin + H2O <=> 1-Hydroxy-2-methyl-2-butenyl 4-diphosphate + 2 Reduced ferredoxin + 2 H+ (R08210, EC 1.17.7.4). Catalysed by 4-hydroxy-3-methylbut-2-en-1-yl diphosphate reductase: JQS43_20385.
  Chorismate <=> 3-[(1-Carboxyvinyl)oxy]benzoate. Chorismate <=> 3-[(1-Carboxyvinyl)oxy]benzoate + H2O (R10666, EC 4.2.1.151). Catalysed by chorismate dehydratase: JQS43_23205.
  3-[(1-Carboxyvinyl)oxy]benzoate <=> 6-Amino-6-deoxyfutalosine. S-Adenosyl-L-methionine + 3-[(1-Carboxyvinyl)oxy]benzoate + H2O <=> 6-Amino-6-deoxyfutalosine + L-Methionine + HCO3- (R10667, EC 2.5.1.120). Catalysed by aminodeoxyfutalosine synthase: mqnE (JQS43_01470).
  Dehypoxanthine futalosine <=> Cyclic dehypoxanthine futalosine. Dehypoxanthine futalosine + S-Adenosyl-L-methionine <=> Cyclic dehypoxanthine futalosine + 5'-Deoxyadenosine + L-Methionine (R08588, EC 1.21.98.1). Catalysed by cyclic dehypoxanthinyl futalosine synthase: mqnC (JQS43_23115).
  Cyclic dehypoxanthine futalosine <=> 1,4-Dihydroxy-6-naphthoate. Cyclic dehypoxanthine futalosine <=> 1,4-Dihydroxy-6-naphthoate + Glycerone (R08589, EC 4.1.99.29). Catalysed by 5,8-dihydroxy-2-naphthoate synthase: JQS43_23710.
  Menaquinone <=> Menaquinol. Menaquinone + H+ + NADH <=> Menaquinol + NAD+ (R02964, EC 1.6.5.2). Catalysed by NAD(P)H dehydrogenase (quinone): JQS43_08595, wrbA (JQS43_10545); NAD(P)H dehydrogenase (quinone): JQS43_01685, JQS43_14365.
  2,3-Dihydroxybenzoate <=> Enterochelin. 6 ATP + 3 2,3-Dihydroxybenzoate + 3 L-Serine <=> Enterochelin + 6 AMP + 6 Diphosphate (R07644, EC 6.3.2.14). Catalysed by enterobactin synthetase component D / holo-[acyl-carrier protein] synthase: JQS43_09690.
  Phylloquinol <=> Phylloquinone. Phylloquinone + NADH + H+ <=> Phylloquinol + NAD+ (R03816, EC 1.6.5.2). Catalysed by NAD(P)H dehydrogenase (quinone): JQS43_08595, wrbA; NAD(P)H dehydrogenase (quinone): JQS43_01685, JQS43_14365.
  L-Valine <=> 3-Methyl-2-oxobutanoic acid. L-Valine + H2O + NAD+ <=> 3-Methyl-2-oxobutanoic acid + Ammonia + NADH + H+ (R01434, EC 1.4.1.23). Catalysed by valine dehydrogenase (NAD+): JQS43_25005.
  2-Oxoglutarate <=> Succinyl-CoA. 2 Reduced ferredoxin + Succinyl-CoA + CO2 + 2 H+ <=> 2 Oxidized ferredoxin + 2-Oxoglutarate + CoA (R01197, EC 1.2.7.11, 1.2.7.3). Catalysed by 2-oxoglutarate/2-oxoacid ferredoxin oxidoreductase subunit alpha: JQS43_02170; 2-oxoglutarate/2-oxoacid ferredoxin oxidoreductase subunit beta: JQS43_02165.
  2-Oxoglutarate <=> Succinyl-CoA. 2-Oxoglutarate + CoA + NAD+ <=> Succinyl-CoA + CO2 + NADH + H+ (R08549, EC 1.2.1.105). Catalysed by dihydrolipoyl dehydrogenase: lpdA; multifunctional 2-oxoglutarate metabolism enzyme: JQS43_05040.
  L-Glutamate <=> 2-Oxoglutarate. 2 L-Glutamate + NADP+ <=> L-Glutamine + 2-Oxoglutarate + NADPH + H+ (R00114, EC 1.4.1.13). Catalysed by glutamate synthase (NADPH) large chain: gltB (JQS43_08935); glutamate synthase (NADPH) small chain: JQS43_08940.
  L-Glutamate <=> L-Glutamyl 5-phosphate. ATP + L-Glutamate <=> ADP + L-Glutamyl 5-phosphate (R00239, EC 2.7.2.11). Catalysed by glutamate 5-kinase: JQS43_02735.
  L-Glutamate <=> N-Acetyl-L-glutamate. Acetyl-CoA + L-Glutamate <=> CoA + N-Acetyl-L-glutamate (R00259, EC 2.3.1.1). Catalysed by amino-acid N-acetyltransferase: JQS43_22575; glutamate N-acetyltransferase / amino-acid N-acetyltransferase: argJ (JQS43_12625).
  N-Acetyl-L-glutamate <=> N-Acetyl-L-glutamate 5-phosphate. ATP + N-Acetyl-L-glutamate <=> ADP + N-Acetyl-L-glutamate 5-phosphate (R02649, EC 2.7.2.8). Catalysed by acetylglutamate kinase: argB (JQS43_12630).
  Links L-2,4-Diaminobutanoate and 1,3-Diaminopropane. L-2,4-Diaminobutanoate <=> 1,3-Diaminopropane + CO2 (R07650, EC 4.1.1.86). Catalysed by L-2,4-diaminobutyrate decarboxylase: JQS43_14035.
  Uroporphyrinogen I <=> Coproporphyrinogen I. Uroporphyrinogen I <=> Coproporphyrinogen I + 4 CO2 (R04972, EC 4.1.1.37). Catalysed by uroporphyrinogen decarboxylase: hemE.
  Coproporphyrinogen III <=> Coproporphyrin III. Coproporphyrinogen III + 3 Oxygen <=> Coproporphyrin III + 3 Hydrogen peroxide (R04178, EC 1.3.3.15). Catalysed by protoporphyrinogen/coproporphyrinogen III oxidase: hemG.
  Protoporphyrin <=> Magnesium protoporphyrin. ATP + Protoporphyrin + Magnesium cation + H2O <=> ADP + Orthophosphate + Magnesium protoporphyrin + 2 H+ (R03877, EC 6.6.1.1). Catalysed by magnesium chelatase subunit D: JQS43_13785.
  Heme <=> Heme O. Heme + H2O + trans,trans-Farnesyl diphosphate <=> Heme O + Diphosphate (R07411, EC 2.5.1.141). Catalysed by heme o synthase: JQS43_14715.
  Heme O <=> Heme A. Heme O + H2O + 2 Acceptor <=> Heme A + 2 Reduced acceptor (R07412, EC 1.17.99.9). Catalysed by heme a synthase: JQS43_14520.
  3-Phospho-D-glycerate <=> 3-Phospho-D-glyceroyl phosphate. ATP + 3-Phospho-D-glycerate <=> ADP + 3-Phospho-D-glyceroyl phosphate (R01512, EC 2.7.2.3). Catalysed by phosphoglycerate kinase: JQS43_14820.
  3-Phospho-D-glycerate <=> 3-Phosphonooxypyruvate. 3-Phospho-D-glycerate + NAD+ <=> 3-Phosphonooxypyruvate + NADH + H+ (R01513, EC 1.1.1.95). Catalysed by D-3-phosphoglycerate dehydrogenase / 2-oxoglutarate reductase: JQS43_05595, JQS43_18775.
  L-Serine <=> Pyruvate. L-Serine <=> Pyruvate + Ammonia (R00220, EC 4.3.1.19). Catalysed by threonine dehydratase: JQS43_01205, JQS43_20770.
  O-Phospho-L-serine <=> 3-Phosphonooxypyruvate. O-Phospho-L-serine + 2-Oxoglutarate <=> 3-Phosphonooxypyruvate + L-Glutamate (R04173, EC 2.6.1.52). Catalysed by phosphoserine aminotransferase: JQS43_23650.
  L-Serine <=> L-Cysteine. L-Serine + Hydrogen sulfide <=> L-Cysteine + H2O (R00891, EC 4.2.1.22). Catalysed by cystathionine beta-synthase: JQS43_21690.
  L-Serine <=> L-Cystathionine. L-Serine + L-Homocysteine <=> L-Cystathionine + H2O (R01290, EC 4.2.1.22). Catalysed by cystathionine beta-synthase: JQS43_21690.
  L-Cystathionine <=> L-Cysteine. L-Cystathionine + H2O <=> L-Cysteine + Ammonia + 2-Oxobutanoate (R01001, EC 4.4.1.1). Catalysed by cystathionine gamma-lyase: JQS43_18665.
  L-Cystathionine <=> L-Homocysteine. L-Cystathionine + H2O <=> L-Homocysteine + Ammonia + Pyruvate (R01286, EC 4.4.1.13). Catalysed by cysteine-S-conjugate beta-lyase: JQS43_05270.
  L-Homocysteine <=> L-Methionine. 5-Methyltetrahydrofolate + L-Homocysteine <=> Tetrahydrofolate + L-Methionine (R00946, EC 2.1.1.13). Catalysed by 5-methyltetrahydrofolate--homocysteine methyltransferase: metH (JQS43_13945).
  2-(2'-Methylthio)ethylmalic acid <=> 3-(2'-Methylthio)ethylmalic acid (R08620, EC 4.2.1.170). Catalysed by 3-isopropylmalate/(R)-2-methylmalate dehydratase large subunit: leuC.
  2-Oxo-5-methylthiopentanoic acid <=> Homomethionine. 2-Oxo-5-methylthiopentanoic acid + L-Amino acid <=> Homomethionine + 2-Oxo acid (R08622, EC 2.6.1.-). Catalysed by branched-chain amino acid aminotransferase: JQS43_18760, JQS43_21055.
  L-Homocysteine <=> L-Methionine. 5-Methyltetrahydropteroyltri-L-glutamate + L-Homocysteine <=> Tetrahydropteroyltri-L-glutamate + L-Methionine (R04405, EC 2.1.1.14). Catalysed by 5-methyltetrahydropteroyltriglutamate--homocysteine methyltransferase: metE (JQS43_21105).
  D-Glycerate <=> 2-Phospho-D-glycerate. D-Glycerate + ATP <=> 2-Phospho-D-glycerate + ADP (R08572, EC 2.7.1.165). Catalysed by glycerate 2-kinase: JQS43_18330.
  2-Phospho-D-glycerate <=> Phosphoenolpyruvate. 2-Phospho-D-glycerate <=> Phosphoenolpyruvate + H2O (R00658, EC 4.2.1.11). Catalysed by enolase 1/2/3: eno (JQS43_22590).
  2-Phospho-D-glycerate <=> 3-Phospho-D-glycerate (R01518, EC 5.4.2.11). Catalysed by 2,3-bisphosphoglycerate-dependent phosphoglycerate mutase: JQS43_23935.
  Ammonia <=> L-Glutamine. L-Glutamine + H2O <=> L-Glutamate + Ammonia (R00256, EC 3.5.1.2, 6.3.5.5). Catalysed by glutaminase: JQS43_10420; carbamoyl-phosphate synthase large subunit: carB; carbamoyl-phosphate synthase small subunit: carA; phosphoribosylformylglycinamidine synthase subunit PurQ / glutaminase: purQ (JQS43_24960).
  L-Proline <=> (S)-1-Pyrroline-5-carboxylate. L-Proline + NAD+ <=> (S)-1-Pyrroline-5-carboxylate + NADH + H+ (R01248, EC 1.5.1.2). Catalysed by pyrroline-5-carboxylate reductase: proC (JQS43_08010).
